One subsystem of GCF_916862475 (apachecolab/GEM-Generation-Pipeline), a genome-scale metabolic model of an organism or community that the file does not name: 8 reactions and 7 genes.
The model file names no subsystems; reactions are grouped by the subsystem or pathway that their identifiers have in BiGG, VMH, KEGG or MetaCyc, so a group may be only a fragment of its pathway.

reaction | equation | compartment | EC | gene rule | PMID
Acetyl CoA C acyltransferase  decanoyl CoA | Acetyl-CoA + Decanoyl CoA <=> 3-Oxododecanoyl-CoA + CoA | cytosol | 2.3.1.16 | - | -
Acyl CoA dehydrogenase  2 methylbutnoyl CoA | 2 2-Methylbutanoyl-CoA + O2 => 2 Trans-2-Methylbut-2-enoyl-CoA + 2 H2O | cytosol | 1.3.99.2 | WP_056862025.1 or WP_228942211.1 or WP_228943199.1 | -
Acyl CoA dehydrogenase  decanoyl CoA | Decanoyl CoA + NAD+ <=> Trans-Dec-2-enoyl-CoA + H+ + NADH | cytosol | 1.3.99.3 | WP_056863097.1 or WP_228942211.1 | -
Acyl-CoA dehydrogenase (hexadecanoyl-CoA) | NAD+ + Palmitoyl-CoA (n-C16:0CoA) <=> H+ + Trans-Hexadec-2-enoyl-CoA + NADH | cytosol | - | WP_056863097.1 or WP_228942211.1 | -
3 hydroxyacyl CoA dehydrogenase  acetoacetyl CoA | Acetoacetyl-CoA + H+ + NADH <=> S 3 Hydroxybutyryl CoA + NAD+ | cytosol | 1.1.1.35 | WP_228942922.1 | -
3 hydroxyacyl CoA dehydratase  3 hydroxybutanoyl CoA | S 3 Hydroxybutyryl CoA <=> Crotonoyl-CoA + H2O | cytosol | 4.2.1.150, 4.2.1.17, 4.2.1.55 | - | -
3 hydroxyacyl CoA dehydrogenase | 3-Hydroxy-2-methylpropanoate + NAD+ => H+ + S Methylmalonate semialdehyde + NADH | cytosol | - | - | -
B-ketoacyl synthetase (n-C14:0) | Acetyl-CoA + 17 H+ + 6 Malonyl CoA + 12 NADPH => 6 CO2 + 7 CoA + 5 H2O + 12 NADP+ + Tetradecanoate (n-C14:0) | cytosol | 2.3.1.41 | WP_056863638.1 and WP_228942133.1 | -

Genes: WP_056862025.1, WP_228942211.1, WP_228943199.1, WP_056863097.1, WP_228942922.1, WP_056863638.1, WP_228942133.1

Subsystem: Lipids